iBmic (maureencarey/paradigm): Quinone Biosynthesis
Organism: an organism or community that the file does not name
9 reactions.
The model file names no subsystems; reactions are grouped by the subsystem or pathway that their identifiers have in BiGG, VMH, KEGG or MetaCyc, so a group may be only a fragment of its pathway.

- 4-Hydroxybenzoate + All-trans-Octaprenyl diphosphate (5 repeating units) => 3 Hexaprenyl 4 hydroxybenzoate + Diphosphate in the cytoplasm. HBZOPT6, no gene assigned.
- 2 Hexaprenyl 6 methoxyphenol + O2 => 2 Hexaprenyl 6 methoxy 1 4 benzoquinone + H2O in the cytoplasm. 2 Hexaprenyl 6 methoxyphenol monooxygenase  mitochondrial, no gene assigned.
- 2 Hexaprenyl 6 methoxy 1 4 benzoquinone + S-Adenosyl-L-methionine => 2 hexaprenyl 3 methyl 6 methoxy 1 4 benzoquinone + S-Adenosyl-L-homocysteine + H+ in the cytoplasm. 2 hexaprenyl 6 methoxy 1 4 benzoquinone methyltransferase  mitochondrial, no gene assigned.
- 2 hexaprenyl 3 methyl 6 methoxy 1 4 benzoquinone + 0.5 O2 => 2 hexaprenyl 3 methyl 5 hydroxy 6 methoxy 1 4 benzoquinone in the cytoplasm. 2 hexaprenyl 3 methyl 6 methoxy 1 4 benzoquinone monooxygenase  mitochondrial, no gene assigned.
- 2 hexaprenyl 3 methyl 5 hydroxy 6 methoxy 1 4 benzoquinone + S-Adenosyl-L-methionine => S-Adenosyl-L-homocysteine + H+ + Ubiquinone 6 in the cytoplasm. 2 hexaprenyl 3 methyl 5 hydroxy 6 methoxy 1 4 benzoquinone methyltransferase  mitochondrial, no gene assigned.
- 4-Hydroxybenzoate + All trans Hexaprenyl diphosphate => 3 Hexaprenyl 4 hydroxybenzoate + Diphosphate in the cytoplasm. Hydroxybenzoate octaprenyltransferase  mitochondrial (EC 2.5.1.39), no gene assigned.
- 2-Octaprenyl-3-methyl-5-hydroxy-6-methoxy-1,4-benzoquinol (5 repeating units) + S-Adenosyl-L-methionine => S-Adenosyl-L-homocysteine + H+ + Ubiquinol 6 in the cytoplasm. DMQMT6m, no gene assigned.
- 2-Octaprenyl-6-hydroxyphenol (5 repeating units) + S-Adenosyl-L-methionine => 2-Octaprenyl-6-methoxyphenol (5 repeating units) + S-Adenosyl-L-homocysteine + H+ in the cytoplasm. OHPHM6n, no gene assigned.
- 3 Hexaprenyl 4 5 dihydroxybenzoate + S-Adenosyl-L-methionine => 3 Hexaprenyl 4 hydroxy 5 methoxybenzoate + S-Adenosyl-L-homocysteine + H+ in the cytoplasm. S adenosyl L methionine3 hexaprenyl 4 5 dihydroxylate O methyltransferase  mitochondrial (EC 2.1.1.114), no gene assigned.